One subsystem of Gut microbiome atlas model msp_1057c, a genome-scale metabolic model of Peptoniphilus lacrimalis (metagenomic species pangenome msp_1057c): 4 reactions.
The model file names no subsystems; reactions are grouped by the subsystem or pathway that their identifiers have in BiGG, VMH, KEGG or MetaCyc, so a group may be only a fragment of its pathway.

1. L-Glutamate racemase, EC 5.1.1.3
   L-Glutamate <-> D-Glutamate  (cytosol)

2. UDP-N-acetylmuramoyl-L-alanine:D-glutamate ligase(ADP-forming), EC 6.3.2.9
   ATP + D-Glutamate + UDP-N-acetylmuramoyl-L-alanine -> ADP + Phosphate + H+ + UDP-N-acetylmuramoyl-L-alanyl-D-glutamate  (cytosol)

3. D-Glutamine amidohydrolase, EC 3.5.1.2, 3.5.1.35, 3.5.1.38
   H2O + D-Glutamine -> NH3 + D-Glutamate  (cytosol)

4. UDP-N-acetylmuramate:L-alanine ligase (ADP-forming), EC 6.3.2.8
   ATP + L-Alanine + UDP-MurNAc -> ADP + Phosphate + H+ + UDP-N-acetylmuramoyl-L-alanine  (cytosol)

Subsystem: D-Glutamine and D-glutamate metabolism